One subsystem of AGORA2 Staphylococcus aureus subsp aureus CIG1214, a genome-scale metabolic model of Staphylococcus aureus subsp aureus CIG1214, version 2.01: 74 reactions and 32 genes.

- N-Acetyl-beta-D-mannosaminyl-1,4-N-acetyl-D- glucosaminyldiphosphoundecaprenol + 45 CDPglycerol ⇌ 45 CMP + 45 proton + Prenol-45n teichoic acid in the cytosol. CDP-glycerol polyglycerophosphate glycerophosphotransferase, encoded by DH44_RS10020 and unknown gene.
- 45 D-alanine + 45 ATP + Prenol-45n teichoic acid → 45 AMP + 45 Water + 45 Diphosphate + Prenol-45n teichoic acid-alanine substituted in the cytosol. D-alanine-polyphosphoribitol ligase, encoded by DH44_RS18840 and DH44_RS18845 and DH44_RS18850 and DH44_RS18835.
- Peptidoglycan polymer (n-1 subunits) + Prenol-45n teichoic acid-alanine substituted ⇌ glycerol teichoic acid (n=45), linked, D-ala substituted + Undecaprenyl phosphate in the cytosol. Teichoic acid D-alanine substituted export, encoded by (DH44_RS10010 or DH44_RS17385) and (DH44_RS17380 or DH44_RS10015).
- UDP-N-acetyl-alpha-D-glucosamine(2-) + Undecaprenyl phosphate → UMP + Undecaprenyl diphospho N-acetyl-glucosamine in the cytosol. UDP-N-acetylglucosamine:undecaprenylphosphate N-acetylglucosamine -1-phosphate transferase (EC 2.7.8.33), encoded by DH44_RS10750.
- Water + 30 UDP-N-acetyl-D-galactosamine(2-) + 30 UDPglucose ⇌ minor teichoic acid (acetylgalactosamine glucose phosphate, n=30) + 30 UDP + 30 UMP in the cytosol. Minor teichoic acid synthesis (n=30), no gene assigned.
- 45 UDP-N-acetyl-D-galactosamine(2-) + 45 UDP-D-glucuronate ⇌ 45 proton + teichuronic acid (GlcA + GalNac, 45 repeating unit) + 45 UDP + 45 UMP in the cytosol. teichuronic acid n=45 unlinked GalNAc-GlcA repeated, encoded by unknown genes and DH44_RS07240 and unknown genes.
- UDP-N-acetylmuramoyl-L-alanyl-gamma-D-glutamyl-L-lysyl-D-alanyl-D-alanine + Undecaprenyl phosphate → Undecaprenyl-diphospho-N-acetylmuramoyl-L-alanyl-gamma-D-glutamyl-L-lysyl-D-alanyl-D-alanine + UMP in the cytosol. phospho-N-acetylmuramoyl-pentapeptide-transferase (gamma-glutamate) (EC 2.7.8.13), encoded by DH44_RS13075.
- Undecaprenyl-diphospho-N-acetylmuramoyl-L-alanyl-gamma-D-glutamyl-L-lysyl-D-alanyl-D-alanine + UDP-N-acetyl-alpha-D-glucosamine(2-) → proton + Undecaprenyl-diphospho-N-acetylmuramoyl-(N-acetylglucosamine)-L-alanyl-gamma-D-glutamyl-L-lysyl-D-alanyl-D-alanine + UDP in the cytosol. UDP-N-acetylglucosamine-N-acetylmuramyl-(pentapeptide)pyrophosphoryl-undecaprenol N-acetylglucosamine transferase (EC 2.4.1.227), encoded by DH44_RS14460.
- ATP + Ammonium + Undecaprenyl-diphospho-N-acetylmuramoyl-(N-acetylglucosamine)-L-alanyl-gamma-D-glutamyl-L-lysyl-D-alanyl-D-alanine → ADP + proton + hydrogenphosphate + Undecaprenyl-diphospho-N-acetylmuramoyl-(N-acetylglucosamine)-L-alanyl-D-isoglutaminyl-L-lysyl-D-alanyl-D-alanine in the cytosol. glutamine synthetase (uaaGgla) (EC 6.3.1.2), encoded by DH44_RS13725.
- Undecaprenyl phosphate + UDP-N-acetylmuramoyl-L-alanyl-D-glutamyl-meso-2,6-diaminopimeloyl-D-alanyl-D-alanine → Undecaprenyl-diphospho-N-acetylmuramoyl-L-alanyl-D-glutamyl-meso-2,6-diaminopimeloyl-D-alanyl-D-alanine + UMP in the cytosol. phospho-N-acetylmuramoyl-pentapeptide-transferase (meso-2,6-diaminopimelate) (EC 2.7.8.13), encoded by DH44_RS13075.
- UDP-N-acetyl-alpha-D-glucosamine(2-) + Undecaprenyl-diphospho-N-acetylmuramoyl-L-alanyl-D-glutamyl-meso-2,6-diaminopimeloyl-D-alanyl-D-alanine → proton + Undecaprenyl-diphospho-N-acetylmuramoyl-(N-acetylglucosamine)-L-ala-D-glu-meso-2,6-diaminopimeloyl-D-ala-D-ala + UDP in the cytosol. UDP-N-acetylglucosamine-N-acetylmuramyl-(pentapeptide)pyrophosphoryl-undecaprenol N-acetylglucosamine transferase (EC 2.4.1.227), encoded by DH44_RS14460.
- ATP + Ammonium + Undecaprenyl-diphospho-N-acetylmuramoyl-(N-acetylglucosamine)-L-ala-D-glu-meso-2,6-diaminopimeloyl-D-ala-D-ala → ADP + proton + hydrogenphosphate + Undecaprenyl-diphospho-N-acetylmuramoyl-(N-acetylglucosamine)-L-alanyl-D-glutaminyl-meso-2,6-diaminopimeloyl-D-alanyl-D-alanine in the cytosol. glutamine synthetase (uaagmda) (EC 6.3.1.2), encoded by DH44_RS13725.
- Peptidoglycan polymer (n-1 subunits) + proton + Undecaprenyl-diphospho-N-acetylmuramoyl-(N-acetylglucosamine)-L-ala-D-glu-meso-2,6-diaminopimeloyl-D-ala-D-ala → Peptidoglycan polymer (n subunits) + Carbon dioxide + Undecaprenyl diphosphate in the cytosol. Peptidoglycan subunit synthesis, encoded by DH44_RS14630 or DH44_RS16430.
- Water + Undecaprenyl diphosphate → proton + hydrogenphosphate + Undecaprenyl phosphate in the cytosol. undecaprenyl-diphosphatase (EC 3.6.1.27), encoded by DH44_RS10425.
- Peptidoglycan polymer (n-1 subunits) + Prenol-45n teichoic acid-glucose substituted ⇌ glycerol teichoic acid (n=45), linked, glucose substituted + Undecaprenyl phosphate in the cytosol. Teichoic acid glucose substituted export, encoded by (DH44_RS17385 or DH44_RS10010) and (DH44_RS17380 or DH44_RS10015).
- Peptidoglycan polymer (n-1 subunits) + Prenol-45n teichoic acid ⇌ glycerol teichoic acid (n=45), linked, unsubstituted + Undecaprenyl phosphate in the cytosol. Teichoic acid unsubstituted export, encoded by (DH44_RS10015 or DH44_RS17380) and (DH44_RS10010 or DH44_RS17385).
- Prenol-45n teichoic acid + 45 UDPglucose ⇌ 45 proton + Prenol-45n teichoic acid-glucose substituted + 45 UDP in the cytosol. Polyglycerol-phosphate alpha-glucosyltransferase, encoded by DH44_RS09635 or DH44_RS11345 or DH44_RS09630.
- Acetyl-CoA + D-Glucosamine 1-phosphate → N-Acetyl-D-glucosamine 1-phosphate + Coenzyme A + proton in the cytosol. glucosamine-1-phosphate N-acetyltransferase (EC 2.3.1.157), encoded by 931435.3.2790_5_4.peg.
- ATP + Ammonium + Undecaprenyl-diphospho-N-acetylmuramoyl-(N-acetylglucosamine)-L-alanyl-D-glutamyl-L-lysyl-D-alanyl-D-alanine → ADP + proton + hydrogenphosphate + Undecaprenyl-diphospho-N-acetylmuramoyl-(N-acetylglucosamine)-L-alanyl-D-glutaminyl-L-lysyl-D-alanyl-D-alanine in the cytosol. glutamine synthetase (uaaAgld) (EC 6.3.1.2), encoded by DH44_RS13725.
- Glycerol 3-phosphate + fa6coa,Iso-C16:0 CoA Isohexadecanoyl-CoA ⇌ 1-hexadecanoyl-sn-glycerol 3-phosphate + Coenzyme A in the cytosol. Hexadecanoyl(palmitoyl)-glycerol-3-phosphate O-acyltransferase, encoded by DH44_RS13310 and DH44_RS14125.
- 1,2-Diisoheptadecanoyl-sn-glycerol + UDPglucose ⇌ proton + Monoglucosyl-1,2 diisoheptadecanoylglycerol + UDP in the cytosol. isoheptadecanoyl-UDP-glucosyltransferase (monoglucosyl), encoded by DH44_RS11235.
- Monoglucosyl-1,2 diisoheptadecanoylglycerol + UDPglucose ⇌ Diglucosyl-1,2 diisoheptadecanoylglycerol + proton + UDP in the cytosol. isoheptadecanoyl-UDP-glucosyltransferase (diglucosyl), encoded by DH44_RS11235.
- 24 CDPglycerol + Diglucosyl-1,2 diisoheptadecanoylglycerol ⇌ 24 CMP + 24 proton + Isoheptadecanoyllipoteichoic acid (n=24), linked, unsubstituted in the cytosol. isoheptadecanoyl-lipoteichoic acid synthesis (n=24), linked, unsubstituted (EC 2.7.8.12), no gene assigned.
- Isoheptadecanoyllipoteichoic acid (n=24), linked, unsubstituted + 24 UDPglucose ⇌ 24 proton + Isoheptadecanoyllipoteichoic acid (n=24), linked, glucose substituted + 24 UDP in the cytosol. Isoheptadecanoyl-lipoteichoic acid synthesis n=24 linked glucose substituted, encoded by DH44_RS11345 or DH44_RS09630 or DH44_RS09635.
- 24 D-alanine + 24 ATP + Isoheptadecanoyllipoteichoic acid (n=24), linked, unsubstituted → 24 AMP + 24 Water + Isoheptadecanoyllipoteichoic acid (n=24), linked, D-alanine substituted + 24 Diphosphate in the cytosol. Isoheptadecanoyl-lipoteichoic acid synthesis n=24 unlinked D-alanine substituted, encoded by DH44_RS18835.
- Isoheptadecanoyllipoteichoic acid (n=24), linked, unsubstituted + 24 UDP-N-acetyl-alpha-D-glucosamine(2-) ⇌ 24 proton + Isoheptadecanoyllipoteichoic acid (n=24), linked, N-acetyl-D-glucosamine + 24 UDP in the cytosol. isoheptadecanoyl-lipoteichoic acid synthesis (n=24), linked, N-acetylglucosamine substituted (EC 2.7.8.-), encoded by DH44_RS10750.
- 1,2-Diisopentadecanoyl-sn-glycerol + UDPglucose ⇌ proton + Monoglucosyl-1,2 diisopentadecanoylglycerol + UDP in the cytosol. isopentadecanoyl-UDP-glucosyltransferase (monoglucosyl), encoded by DH44_RS11235.
- Monoglucosyl-1,2 diisopentadecanoylglycerol + UDPglucose ⇌ Diglucosyl-1,2 diisopentadecanoylglycerol + proton + UDP in the cytosol. isopentadecanoyl-UDP-glucosyltransferase (diglucosyl), encoded by DH44_RS11235.
- 1,2-Diisotetradecanoyl-sn-glycerol + UDPglucose ⇌ proton + Monoglucosyl-1,2 diisotetradecanoylglycerol + UDP in the cytosol. isotetradecanoyl-UDP-glucosyltransferase (monoglucosyl), encoded by DH44_RS11235.
- Monoglucosyl-1,2 diisotetradecanoylglycerol + UDPglucose ⇌ Diglucosyl-1,2 diisotetradecanoylglycerol + proton + UDP in the cytosol. isotetradecanoyl-UDP-glucosyltransferase (diglucosyl), encoded by DH44_RS11235.
- 1,2-Diisohexadecanoyl-sn-glycerol + UDPglucose ⇌ proton + Monoglucosyl-1,2 diisohexadecanoylglycerol + UDP in the cytosol. isohexadecanoyl-UDP-glucosyltransferase (monoglucosyl), encoded by DH44_RS11235.
- Monoglucosyl-1,2 diisohexadecanoylglycerol + UDPglucose ⇌ Diglucosyl-1,2 diisohexadecanoylglycerol + proton + UDP in the cytosol. isohexadecanoyl-UDP-glucosyltransferase (diglucosyl), encoded by DH44_RS11235.
- 1,2-Diacyl-sn-glycerol (ditetradecanoyl, n-C14:0) + UDPglucose ⇌ proton + Monoglucosyl-1,2 dimyristoylglycerol + UDP in the cytosol. Myristoyl-UDP-glucosyltransferase monoglucosyl, encoded by DH44_RS11235.
- Monoglucosyl-1,2 dimyristoylglycerol + UDPglucose ⇌ Diglucosyl-1,2 dimyristoylglycerol + proton + UDP in the cytosol. Myristoyl-UDP-glucosyltransferase diglucosyl, encoded by DH44_RS11235.
- D-Glucosamine 1-phosphate ⇌ D-Glucosamine 6-phosphate in the cytosol. phosphoglucosamine mutase (EC 5.4.2.10), encoded by 931435.3.2768_3.peg or 931435.3.328_3.peg.
- 1,2-Diacyl-sn-glycerol (dihexadecanoyl, n-C16:0) + UDPglucose ⇌ proton + Monoglucosyl-1,2 dipalmitoylglycerol + UDP in the cytosol. Palmitoyl-UDP-glucosyltransferase monoglucosyl, encoded by DH44_RS11235.
- Monoglucosyl-1,2 dipalmitoylglycerol + UDPglucose ⇌ Diglucosyl-1,2 dipalmitoylglycerol + proton + UDP in the cytosol. Palmitoyl-UDP-glucosyltransferase diglucosyl, encoded by DH44_RS11235.
- Glycerol 3-phosphate + Stearoyl-CoA (n-C18:0CoA) → 1-octadecanoyl-sn-glycerol 3-phosphate + Coenzyme A in the cytosol. Stearoyl-glycerol-3-phosphate O-acyltransferase, encoded by DH44_RS13310 and DH44_RS14125.
- 1,2-Diacyl-sn-glycerol (dioctadecanoyl, n-C18:0) + UDPglucose → proton + Monoglucosyl-1,2 distearoylglycerol + UDP in the cytosol. Stearoyl-UDP-glucosyltransferase monoglucosyl, encoded by DH44_RS11235.
- Monoglucosyl-1,2 distearoylglycerol + UDPglucose → Diglucosyl-1,2 distearoylglycerol + proton + UDP in the cytosol. Stearoyl-UDP-glucosyltransferase diglucosyl, encoded by DH44_RS11235.
- 24 CDPglycerol + Diglucosyl-1,2 distearoylglycerol ⇌ 24 CMP + 24 proton + Stearoyllipoteichoic acid (n=24), linked, unsubstituted in the cytosol. stearoyl-lipoteichoic acid synthesis (n=24), linked, unsubstituted (EC 2.7.8.12), no gene assigned.
- Stearoyllipoteichoic acid (n=24), linked, unsubstituted + 24 UDPglucose ⇌ 24 proton + Stearoyllipoteichoic acid (n=24), linked, glucose substituted + 24 UDP in the cytosol. Stearoyl-lipoteichoic acsd synthesis n=24 linked glucose substituted, encoded by DH44_RS09635 or DH44_RS11345 or DH44_RS09630.
- 24 D-alanine + 24 ATP + Stearoyllipoteichoic acid (n=24), linked, unsubstituted → 24 AMP + 24 Water + 24 Diphosphate + Stearoyllipoteichoic acid (n=24), linked, D-alanine substituted in the cytosol. Stearoyl-lipoteichoic acid synthesis n=24 unlinked D-alanine substituted, encoded by DH44_RS18835.
- Stearoyllipoteichoic acid (n=24), linked, unsubstituted + 24 UDP-N-acetyl-alpha-D-glucosamine(2-) ⇌ 24 proton + Stearoyllipoteichoic acid (n=24), linked, N-acetyl-D-glucosamine + 24 UDP in the cytosol. stearoyl-lipoteichoic acid synthesis (n=24), linked, N-acetylglucosamine substituted (EC 2.7.8.-), encoded by DH44_RS10750.
- Glycerol 3-phosphate + Tetradecanoyl-CoA (n-C14:0CoA) ⇌ 1-tetradecanoyl-sn-glycerol 3-phosphate + Coenzyme A in the cytosol. Tetradecanoyl-CoA(myristoyl)-glycerol-3-phosphate O-acyltransferase, encoded by DH44_RS13310 and DH44_RS14125.
- 24 CDPglycerol + Diglucosyl-1,2 dianteisoheptadecanoylglycerol ⇌ Anteisoheptadecanoyllipoteichoic acid (n=24), linked, unsubstituted + 24 CMP + 24 proton in the cytosol. anteisoheptadecanoyl-lipoteichoic acid synthesis (n=24), linked, unsubstituted (EC 2.7.8.12), no gene assigned.
- Anteisoheptadecanoyllipoteichoic acid (n=24), linked, unsubstituted + 24 UDPglucose ⇌ Anteisoheptadecanoyllipoteichoic acid (n=24), linked, glucose substituted + 24 proton + 24 UDP in the cytosol. Anteisoheptadecanoyl-lipoteichoic acid synthesis n=24 linked glucose substituted, encoded by DH44_RS09635 or DH44_RS11345 or DH44_RS09630.
- Anteisoheptadecanoyllipoteichoic acid (n=24), linked, unsubstituted + 24 D-alanine + 24 ATP → Anteisoheptadecanoyllipoteichoic acid (n=24), linked, D-alanine substituted + 24 AMP + 24 Water + 24 Diphosphate in the cytosol. Anteisoheptadecanoyl-lipoteichoic acid synthesis n=24 unlinked D-alanine substituted, encoded by DH44_RS18835.
- Anteisoheptadecanoyllipoteichoic acid (n=24), linked, unsubstituted + 24 UDP-N-acetyl-alpha-D-glucosamine(2-) ⇌ Anteisoheptadecanoyllipoteichoic acid (n=24), linked, N-acetyl-D-glucosamine + 24 proton + 24 UDP in the cytosol. anteisoheptadecanoyl-lipoteichoic acid synthesis (n=24), linked, N-acetylglucosamine substituted (EC 2.7.8.-), encoded by DH44_RS10750.
- Myristoyllipoteichoic acid (n=24), linked, unsubstituted + 24 UDPglucose ⇌ 24 proton + Myristoyllipoteichoic acid (n=24), linked, glucose substituted + 24 UDP in the cytosol. Myristoyl-lipoteichoic acid synthesis n=24 linked glucose substituted, encoded by DH44_RS09635 or DH44_RS09630 or DH44_RS11345.
- Palmitoyllipoteichoic acid (n=24), linked, unsubstituted + 24 UDPglucose ⇌ 24 proton + Palmitoyllipoteichoic acid (n=24), linked, glucose substituted + 24 UDP in the cytosol. Palmitoyl-lipoteichoic acid synthesis n=24 linked glucose substituted, encoded by DH44_RS09635 or DH44_RS11345 or DH44_RS09630.
- Anteisopentadecanoyllipoteichoic acid (n=24), linked, unsubstituted + 24 UDPglucose ⇌ Anteisopentadecanoyllipoteichoic acid (n=24), linked, glucose substituted + 24 proton + 24 UDP in the cytosol. Anteisopentadecanoyl-lipoteichoic acid synthesis n=24 linked glucose substituted, encoded by DH44_RS11345 or DH44_RS09630 or DH44_RS09635.
- Isotetradecanoyllipoteichoic acid (n=24), linked, unsubstituted + 24 UDPglucose ⇌ 24 proton + Isotetradecanoyllipoteichoic acid (n=24), linked, glucose substituted + 24 UDP in the cytosol. Isotetradecanoyl-lipoteichoic acid synthesis n=24 linked glucose substituted, encoded by DH44_RS09630 or DH44_RS11345 or DH44_RS09635.
- Isopentadecanoyllipoteichoic acid (n=24), linked, unsubstituted + 24 UDPglucose ⇌ 24 proton + Isopentadecanoyllipoteichoic acid (n=24), linked, glucose substituted + 24 UDP in the cytosol. Isopentadecanoyl-lipoteichoic acid synthesis n=24 linked glucose substituted, encoded by DH44_RS11345 or DH44_RS09630 or DH44_RS09635.
- Isohexadecanoyllipoteichoic acid (n=24), linked, unsubstituted + 24 UDPglucose ⇌ 24 proton + Isohexadecanoyllipoteichoic acid (n=24), linked, glucose substituted + 24 UDP in the cytosol. Isohexadecanoyl-lipoteichoic acid synthesis n=24 linked glucose substituted, encoded by DH44_RS09635 or DH44_RS11345 or DH44_RS09630.
- 24 D-alanine + 24 ATP + Myristoyllipoteichoic acid (n=24), linked, unsubstituted → 24 AMP + 24 Water + Myristoyllipoteichoic acid (n=24), linked, D-alanine substituted + 24 Diphosphate in the cytosol. Myristoyl-lipoteichoic acid synthesis n=24 unlinked D-alanine substituted, encoded by DH44_RS18835.
- 24 D-alanine + 24 ATP + Palmitoyllipoteichoic acid (n=24), linked, unsubstituted → 24 AMP + 24 Water + Palmitoyllipoteichoic acid (n=24), linked, D-alanine substituted + 24 Diphosphate in the cytosol. Palmitoyl-lipoteichoic acid synthesis n=24 unlinked D-alanine substituted, encoded by DH44_RS18835.
- Anteisopentadecanoyllipoteichoic acid (n=24), linked, unsubstituted + 24 D-alanine + 24 ATP → Anteisopentadecanoyllipoteichoic acid (n=24), linked, D-alanine substituted + 24 AMP + 24 Water + 24 Diphosphate in the cytosol. Anteisopentadecanoyl-lipoteichoic acid synthesis n=24 unlinked D-alanine substituted, encoded by DH44_RS18835.
- 24 D-alanine + 24 ATP + Isotetradecanoyllipoteichoic acid (n=24), linked, unsubstituted → 24 AMP + 24 Water + Isotetradecanoyllipoteichoic acid (n=24), linked, D-alanine substituted + 24 Diphosphate in the cytosol. Isotetradecanoyl-lipoteichoic acid synthesis n=24 unlinked D-alanine substituted, encoded by DH44_RS18835.
- 24 D-alanine + 24 ATP + Isopentadecanoyllipoteichoic acid (n=24), linked, unsubstituted → 24 AMP + 24 Water + Isopentadecanoyllipoteichoic acid (n=24), linked, D-alanine substituted + 24 Diphosphate in the cytosol. Isopentadecanoyl-lipoteichoic acid synthesis n=24 unlinked D-alanine substituted, encoded by DH44_RS18835.
- 24 D-alanine + 24 ATP + Isohexadecanoyllipoteichoic acid (n=24), linked, unsubstituted → 24 AMP + 24 Water + Isohexadecanoyllipoteichoic acid (n=24), linked, D-alanine substituted + 24 Diphosphate in the cytosol. Isohexadecanoyl-lipoteichoic acid synthesis n=24 unlinked D-alanine substituted, encoded by DH44_RS18835.
- Myristoyllipoteichoic acid (n=24), linked, unsubstituted + 24 UDP-N-acetyl-alpha-D-glucosamine(2-) ⇌ 24 proton + Myristoyllipoteichoic acid (n=24), linked, N-acetyl-D-glucosamine + 24 UDP in the cytosol. myristoyl-lipoteichoic acid synthesis (n=24), linked, N-acetylglucosamine substituted (EC 2.7.8.-), encoded by DH44_RS10750.
- Palmitoyllipoteichoic acid (n=24), linked, unsubstituted + 24 UDP-N-acetyl-alpha-D-glucosamine(2-) ⇌ 24 proton + Palmitoyllipoteichoic acid (n=24), linked, N-acetyl-D-glucosamine + 24 UDP in the cytosol. palmitoyl-lipoteichoic acid synthesis (n=24), linked, N-acetylglucosamine substituted (EC 2.7.8.-), encoded by DH44_RS10750.
- Anteisopentadecanoyllipoteichoic acid (n=24), linked, unsubstituted + 24 UDP-N-acetyl-alpha-D-glucosamine(2-) ⇌ Anteisopentadecanoyllipoteichoic acid (n=24), linked, N-acetyl-D-glucosamine + 24 proton + 24 UDP in the cytosol. anteisopentadecanoyl-lipoteichoic acid synthesis (n=24), linked, N-acetylglucosamine substituted (EC 2.7.8.-), encoded by DH44_RS10750.
- Isotetradecanoyllipoteichoic acid (n=24), linked, unsubstituted + 24 UDP-N-acetyl-alpha-D-glucosamine(2-) ⇌ 24 proton + Isotetradecanoyllipoteichoic acid (n=24), linked, N-acetyl-D-glucosamine + 24 UDP in the cytosol. isotetradecanoyl-lipoteichoic acid synthesis (n=24), linked, N-acetylglucosamine substituted (EC 2.7.8.-), encoded by DH44_RS10750.
- Isopentadecanoyllipoteichoic acid (n=24), linked, unsubstituted + 24 UDP-N-acetyl-alpha-D-glucosamine(2-) ⇌ 24 proton + Isopentadecanoyllipoteichoic acid (n=24), linked, N-acetyl-D-glucosamine + 24 UDP in the cytosol. isopentadecanoyl-lipoteichoic acid synthesis (n=24), linked, N-acetylglucosamine substituted (EC 2.7.8.-), encoded by DH44_RS10750.
- Isohexadecanoyllipoteichoic acid (n=24), linked, unsubstituted + 24 UDP-N-acetyl-alpha-D-glucosamine(2-) ⇌ 24 proton + Isohexadecanoyllipoteichoic acid (n=24), linked, N-acetyl-D-glucosamine + 24 UDP in the cytosol. isohexadecanoyl-lipoteichoic acid synthesis (n=24), linked, N-acetylglucosamine substituted (EC 2.7.8.-), encoded by DH44_RS10750.
- proton + Nicotinamide adenine dinucleotide phosphate - reduced + UDP-N-acetyl-3-O-(1-carboxyvinyl)-D-glucosamine → Nicotinamide adenine dinucleotide phosphate + UDP-N-acetylmuramate in the cytosol. UDP-N-acetylenolpyruvoylglucosamine reductase (EC 1.1.1.158), encoded by DH44_RS10705.
- L-alanine + ATP + UDP-N-acetylmuramate → ADP + proton + hydrogenphosphate + UDP-N-acetylmuramoyl-L-alanine in the cytosol. UDP-N-acetylmuramoyl-L-alanine synthetase (EC 6.3.2.8), encoded by DH44_RS16500.
- ATP + D-Glutamate + UDP-N-acetylmuramoyl-L-alanine → ADP + proton + hydrogenphosphate + UDP-N-acetylmuramoyl-L-alanyl-D-glutamate in the cytosol. UDP-N-acetylmuramoyl-L-alanyl-D-glutamate synthetase (EC 6.3.2.9), encoded by DH44_RS13080.
- meso-2,6-Diaminoheptanedioate + ATP + UDP-N-acetylmuramoyl-L-alanyl-D-glutamate → ADP + proton + hydrogenphosphate + UDP-N-acetylmuramoyl-L-alanyl-D-gamma-glutamyl-meso-2,6-diaminopimelate in the cytosol. UDP-N-acetylmuramoyl-L-alanyl-D-glutamyl-meso-2,6-diaminopimelate synthetase (EC 6.3.2.13), no gene assigned.
- D-Alanyl-D-alanine + ATP + UDP-N-acetylmuramoyl-L-alanyl-D-gamma-glutamyl-meso-2,6-diaminopimelate → ADP + proton + hydrogenphosphate + UDP-N-acetylmuramoyl-L-alanyl-D-glutamyl-meso-2,6-diaminopimeloyl-D-alanyl-D-alanine in the cytosol. UDP-N-acetylmuramoyl-L-alanyl-D-glutamyl-meso-2,6-diaminopimeloyl-D-alanyl-D-alanine synthetase (EC 6.3.2.15), no gene assigned.
- Farnesyl diphosphate + 8 Isopentenyl diphosphate → 8 Diphosphate + Undecaprenyl diphosphate in the cytosol. Undecaprenyl diphosphate synthase (EC 2.5.1.31), encoded by DH44_RS13485.
- 2-Octaprenyl-6-methoxy-1,4-benzoquinone + S-Adenosyl-L-methionine → 2-Octaprenyl-3-methyl-6-methoxy-1,4-benzoquinone + S-Adenosyl-L-homocysteine + proton in the cytosol. URFGTT (EC 2.1.1.-), encoded by 931435.3.2138_13.peg or 931435.3.812_13.peg.

Subsystem: Cell wall biosynthesis